Pathway: Biotin metabolism - Microbulbifer sp. SH-1
KEGG pathway micl00780
Organism: Microbulbifer sp. SH-1 (Prokaryotes > Bacteria > other Gammaproteobacteria > Microbulbifer)
Genes are placed on KEGG's reference pathway by orthology. The organism may not use every step.
Only part of this genome's gene assignments is listed here.
Class: Metabolism > Metabolism of cofactors and vitamins

Biotin biosynthesis, pimeloyl-ACP/CoA => biotin (module M00123, complete in this genome):
1) Pimeloyl-[acyl-carrier protein] => 8-Amino-7-oxononanoate. Pimeloyl-[acyl-carrier protein] + L-Alanine <=> 8-Amino-7-oxononanoate + Acyl-carrier protein + CO2 (R10124, EC 2.3.1.47). Catalysed by 8-amino-7-oxononanoate synthase: bioF (GNX18_15355).
2) New starting compound: Pimeloyl-CoA => 8-Amino-7-oxononanoate. Pimeloyl-CoA + L-Alanine <=> 8-Amino-7-oxononanoate + CoA + CO2 (R03210, EC 2.3.1.47). Catalysed by 8-amino-7-oxononanoate synthase: bioF.
3) 8-Amino-7-oxononanoate => 7,8-Diaminononanoate. S-Adenosyl-L-methionine + 8-Amino-7-oxononanoate <=> S-Adenosyl-4-methylthio-2-oxobutanoate + 7,8-Diaminononanoate (R03231, EC 2.6.1.62). Catalysed by adenosylmethionine---8-amino-7-oxononanoate aminotransferase: bioA (GNX18_07010).
4) 7,8-Diaminononanoate => Dethiobiotin. ATP + 7,8-Diaminononanoate + CO2 <=> ADP + Orthophosphate + Dethiobiotin (R03182, EC 6.3.3.3). Catalysed by dethiobiotin synthetase: bioD (GNX18_12080).
5) Dethiobiotin => Biotin. Dethiobiotin + Sulfur donor + 2 S-Adenosyl-L-methionine + 2 e- + 2 H+ <=> Biotin + 2 L-Methionine + 2 5'-Deoxyadenosine (R01078, EC 2.8.1.6). Catalysed by biotin synthase: bioB (GNX18_15350).

Further reactions:
- Malonyl-[acp] methyl ester => 3-Ketoglutaryl-[acp] methyl ester. Malonyl-[acp] methyl ester + Malonyl-[acyl-carrier protein] <=> 3-Ketoglutaryl-[acp] methyl ester + CO2 + Acyl-carrier protein (R10115, EC 2.3.1.179, 2.3.1.41). Catalysed by 3-oxoacyl-[acyl-carrier-protein] synthase I: fabB (GNX18_18165); 3-oxoacyl-[acyl-carrier-protein] synthase II: fabF (GNX18_04665).
- 3-Hydroxyglutaryl-[acp] methyl ester => Enoylglutaryl-[acp] methyl ester. 3-Hydroxyglutaryl-[acp] methyl ester <=> Enoylglutaryl-[acp] methyl ester + H2O (R10117, EC 4.2.1.59). Catalysed by 3-hydroxyacyl-[acyl-carrier-protein] dehydratase: fabZ (GNX18_02355).
- Glutaryl-[acp] methyl ester => 3-Ketopimeloyl-[acp] methyl ester. Glutaryl-[acp] methyl ester + Malonyl-[acyl-carrier protein] <=> 3-Ketopimeloyl-[acp] methyl ester + CO2 + Acyl-carrier protein (R10119, EC 2.3.1.179, 2.3.1.41). Catalysed by 3-oxoacyl-[acyl-carrier-protein] synthase I: fabB; 3-oxoacyl-[acyl-carrier-protein] synthase II: fabF.
- 3-Hydroxypimeloyl-[acp] methyl ester => Enoylpimeloyl-[acp] methyl ester. 3-Hydroxypimeloyl-[acp] methyl ester <=> Enoylpimeloyl-[acp] methyl ester + H2O (R10121, EC 4.2.1.59). Catalysed by 3-hydroxyacyl-[acyl-carrier-protein] dehydratase: fabZ.
- 8-Amino-7-(carboxyamino)nonanoate => Dethiobiotin. 8-Amino-7-(carboxyamino)nonanoate + ATP <=> Dethiobiotin + ADP + Orthophosphate (R12934, EC 6.3.3.3). Catalysed by dethiobiotin synthetase: bioD.
- Biotin => Biotinyl-5'-AMP. ATP + Biotin <=> Diphosphate + Biotinyl-5'-AMP (R01074, EC 6.3.4.15). Catalysed by BirA family transcriptional regulator, biotin operon repressor / biotin---[acetyl-CoA-carboxylase] ligase: birA (GNX18_17870).
- Biotinyl-5'-AMP => Holo-[carboxylase]. Biotinyl-5'-AMP + Apo-[carboxylase] <=> AMP + Holo-[carboxylase] (R05145, EC 6.3.4.15). Catalysed by BirA family transcriptional regulator, biotin operon repressor / biotin---[acetyl-CoA-carboxylase] ligase: birA.

Modules complete in this genome:
- Biotin biosynthesis, pimeloyl-ACP/CoA => biotin (M00123)
